EICOSANOID METABOLISM in Pseudomonas aeruginosa PAO1
Subsystem of pair8_60-340REF (csiro/PLUM), a genome-scale metabolic model of Pseudomonas aeruginosa PAO1. It holds 5 reactions.
The model file names no subsystems; reactions are grouped by the subsystem or pathway that their identifiers have in BiGG, VMH, KEGG or MetaCyc, so a group may be only a fragment of its pathway.

- 10,11-dihydro-20-trihydroxy-leukotriene B4 => 20-COOH-10,11-dihydro-LTB4 + H2O + H+ in the cytosol. RE3437, no gene assigned.
- Prostaglandin A1(1-) => Prostaglandin C1(1-) in the cytosol. RE3556 (EC 5.3.3.9), no gene assigned.
- 3(S),10(R)-OH-octadeca-6-trans-4,12-cis-trienoyl-CoA + H2O => 3(S),10(R)-OH-octadeca-6-trans-4,12-cis-trienoate + CoA + H+ in the cytosol. RE3444, no gene assigned.
- Thromboxane B2 cytosol + NAD+ => 11-dehydrothromboxane B2 + H+ + NADH in the cytosol. NAD Dependent 11-Hydroxythromboxane B2 Dehydrogenase, no gene assigned.
- W-carboxy leukotriene B4 + H+ + NADPH => 20-COOH-10,11-dihydro-LTB4 + NADP+ in the cytosol. Carbonyl Reductase (NADPH), no gene assigned.